Amino sugar and nucleotide sugar metabolism in Cutibacterium acnes
Subsystem of 1747.94 (emmamglass/PATHGENN), a genome-scale metabolic model of Cutibacterium acnes. It holds 17 reactions and 31 genes.
The model file names no subsystems; reactions are grouped by the subsystem or pathway that their identifiers have in BiGG, VMH, KEGG or MetaCyc, so a group may be only a fragment of its pathway.
Identifiers like pad:TIIST44_03565 are KEGG genes, often of other species, which seem to stand in for this genome's matching genes.

1. chitobiose N-acetylglucosaminohydrolase, EC 3.2.1.52
   Chitobiose + H2O <=> 2 N-Acetyl-beta-D-glucosamine  (cytosol)
   Genes: pad:TIIST44_03565 or pad:TIIST44_01915 or air:NCTC12972_01684 or arac:E0W69_018990 or pad:TIIST44_04955 or stv:V470_10735 or pac:PPA1820 or psei:GCE65_03260 or pac:PPA1645 or gdj:Gdia_1396

2. Protein-N(pai)-phosphohistidine:sugar N(pai)-phosphotransferase, EC 2.7.1.69
   N-Acetyl-beta-D-glucosamine + Protein N-pros-phosphohistidine <=> N-Acetyl-D-glucosamine 6-phosphate + Protein histidine  (cytosol)
   Genes: pad:TIIST44_11105 or pad:TIIST44_11095 or pad:TIIST44_11090

3. N-Acetyl-D-glucosamine-6-phosphate amidohydrolase, EC 3.5.1.25
   N-Acetyl-D-glucosamine 6-phosphate + H2O <=> D-Glucosamine phosphate + Acetate  (cytosol)
   Genes: sgd:ELQ87_21365 or pad:TIIST44_07175

4. Atp:D-Glucosamine 6-Phosphotransferase, EC 2.7.1.1, 2.7.1.8
   GLUM + ATP <=> ADP + H+ + D-Glucosamine phosphate  (cytosol)
   Genes: pfre:RM25_0434 or cacn:RN83_06085

5. Phosphoglucosamine Mutase, EC 5.4.2.10
   D-Glucosamine phosphate <=> D-Glucosamine1-phosphate  (cytosol)
   Genes: pac:PPA1801

6. Glucosamine-1-Phosphate N-Acetyltransferase, EC 2.3.1.157
   D-Glucosamine1-phosphate + Acetyl-CoA => CoA + H+ + N-Acetyl-D-glucosamine1-phosphate  (cytosol)
   Genes: pad:TIIST44_07430

7. Udp-N-Acetylglucosamine Diphosphorylase, EC 2.7.7.23
   N-Acetyl-D-glucosamine1-phosphate + UTP <=> PPi + UDP-N-acetylglucosamine  (cytosol)
   Genes: pad:TIIST44_07430 or pac:PPA0922

8. UDP-N-acetyl-D-glucosamine 2-epimerase, EC 5.1.3.14
   UDP-N-acetylglucosamine <=> UDP-N-acetyl-D-mannosamine  (cytosol)
   Genes: pad:TIIST44_05395

9. Phosphoenolpyruvate:Udp-N-Acetyl-D-Glucosamine 1-Carboxyvinyl-Transferase, EC 2.5.1.7
   UDP-N-acetylglucosamine + Phosphoenolpyruvate => UDP-N-acetylglucosamine enolpyruvate + Phosphate  (cytosol)
   Genes: pad:TIIST44_08485

10. UDP-N-acetylmuramate:NADP+ oxidoreductase, EC 1.1.1.158, 1.3.1.98
   NADP + UDP-MurNAc <=> UDP-N-acetylglucosamine enolpyruvate + NADPH + H+  (cytosol)
   Genes: pad:TIIST44_02255

11. UDP-N-acetylmuramate:NADP+ oxidoreductase, EC 1.1.1.158, 1.3.1.98
   UDP-MurNAc + NAD <=> NADH + H+ + UDP-N-acetylglucosamine enolpyruvate  (cytosol)
   Genes: pad:TIIST44_02255

12. UDP-N-acetyl-D-glucosamine:NAD+ 6-oxidoreductase, EC 1.1.1.136
   H2O + 2 NAD + UDP-N-acetylglucosamine <=> UDP-N-acetyl-D-glucosaminouronate + 2 NADH + 3 H+  (cytosol)
   Genes: pad:TIIST44_05380

13. D-Glucosamine-6-Phosphate Aminohydrolase (Ketol Isomerizing), EC 3.5.99.6
   H2O + D-Glucosamine phosphate <=> NH3 + 6-O-phosphonato-beta-D-fructofuranose  (cytosol)
   Genes: pac:PPA0476

14. N-Acetyl-D-glucosamine 6-phosphate 2-epimerase, EC 5.1.3.9
   N-Acetyl-D-glucosamine 6-phosphate <=> N-Acetylmannosamine 6-phosphate  (cytosol)
   Genes: pra:PALO_09070 or pad:TIIST44_02765

15. N-Acetylmuramate 6-Phosphate Hydro-Lyase (N-Acetyl-D-Glucosamine 6-Phosphate Forming), EC 4.2.1.126
   2-acetamido-3-O-[(1R)-1-carboxylatoethyl]-2-deoxy-6-O-phosphonato-beta-D-glucopyranose + H2O <=> D-Lactate + N-Acetyl-D-glucosamine 6-phosphate  (cytosol)
   Genes: pac:PPA1141

16. Protein-N(pai)-phosphohistidine:sugar N(pai)-phosphotransferase, EC 2.7.1.69
   N-Acetylmuramate + Protein N-pros-phosphohistidine <=> Protein histidine + 2-acetamido-3-O-[(1R)-1-carboxylatoethyl]-2-deoxy-6-O-phosphonato-beta-D-glucopyranose  (cytosol)
   Genes: pac:PPA0293 or pad:TIIST44_11085

17. rxn07474, EC 2.6.1.87, 2.6.1.92
   UDP-L-Ara4O + L-Glutamate <=> UDP-L-Ara4N + 2-Oxoglutarate  (cytosol)
   Genes: drs:DEHRE_13200